Glycine, serine and threonine metabolism in Aliivibrio salmonicida
Subsystem of Aliivibrio_salmonicida_A_A25_bc69_testmultiplegenomes (TheMEMOLab/SalmonMicrobialGenomeAtlas_SMGA), a genome-scale metabolic model of Aliivibrio salmonicida. It holds 28 reactions and 38 genes.
The model file names no subsystems; reactions are grouped by the subsystem or pathway that their identifiers have in BiGG, VMH, KEGG or MetaCyc, so a group may be only a fragment of its pathway.

1. ATP L aspartate 4 phosphotransferase (R_rxn00337), EC 2.7.2.4
   ATP + L-Aspartate <=> ADP + 4-Phospho-L-aspartate  (cytosol)
   Genes: Aliivibrio_salmonicida_A_A25_bc69__testmultiplegenomes.RAST.CDS.3817 or (Aliivibrio_salmonicida_A_A25_bc69__testmultiplegenomes.RAST.CDS.524 or Aliivibrio_salmonicida_A_A25_bc69__testmultiplegenomes.RAST.CDS.319 or Aliivibrio_salmonicida_A_A25_bc69__testmultiplegenomes.RAST.CDS.2403 or Aliivibrio_salmonicida_A_A25_bc69__testmultiplegenomes.RAST.CDS.2550)

2. L Aspartate 4 semialdehyde NADP plus oxidoreductase phosphorylating (R_rxn01643), EC 1.2.1.11
   H+ + NADPH + 4-Phospho-L-aspartate => Phosphate + NADP+ + L-Aspartate 4-semialdehyde  (cytosol)
   Genes: Aliivibrio_salmonicida_A_A25_bc69__testmultiplegenomes.RAST.CDS.929 or Aliivibrio_salmonicida_A_A25_bc69__testmultiplegenomes.RAST.CDS.880

3. L Homoserine NAD plus oxidoreductase (R_rxn01301), EC 1.1.1.3
   NAD+ + L-Homoserine <=> H+ + NADH + L-Aspartate 4-semialdehyde  (cytosol)
   Genes: Aliivibrio_salmonicida_A_A25_bc69__testmultiplegenomes.RAST.CDS.2403 or Aliivibrio_salmonicida_A_A25_bc69__testmultiplegenomes.RAST.CDS.2550

4. L homoserine NADP plus oxidoreductase (R_rxn01302), EC 1.1.1.3
   NADP+ + L-Homoserine <=> H+ + NADPH + L-Aspartate 4-semialdehyde  (cytosol)
   Genes: Aliivibrio_salmonicida_A_A25_bc69__testmultiplegenomes.RAST.CDS.2403 or Aliivibrio_salmonicida_A_A25_bc69__testmultiplegenomes.RAST.CDS.2550

5. O phospho L serine phosphohydrolase (R_rxn00420), EC 3.1.3.3
   H2O + O-Phospho-L-serine => Phosphate + L-Serine  (cytosol)
   Genes: Aliivibrio_salmonicida_A_A25_bc69__testmultiplegenomes.RAST.CDS.511 or Aliivibrio_salmonicida_A_A25_bc69__testmultiplegenomes.RAST.CDS.3836

6. L serine ammonia lyase (R_rxn00165), EC 4.2.1.13, 4.3.1.17, 4.3.1.19
   L-Serine => Ammonium + Pyruvate  (cytosol)
   Genes: ((Aliivibrio_salmonicida_A_A25_bc69__testmultiplegenomes.RAST.CDS.3507 or Aliivibrio_salmonicida_A_A25_bc69__testmultiplegenomes.RAST.CDS.1592) and (Aliivibrio_salmonicida_A_A25_bc69__testmultiplegenomes.RAST.CDS.1592 or Aliivibrio_salmonicida_A_A25_bc69__testmultiplegenomes.RAST.CDS.3507)) or Aliivibrio_salmonicida_A_A25_bc69__testmultiplegenomes.RAST.CDS.2831

7. L Serine pyruvate aminotransferase (R_rxn00422), EC 2.6.1.51
   Pyruvate + L-Serine <=> L-Alanine + Hydroxypyruvate  (cytosol)
   Genes: Aliivibrio_salmonicida_A_A25_bc69__testmultiplegenomes.RAST.CDS.320

8. D Glycerate NAD plus 2 oxidoreductase (R_rxn01011), EC 1.1.1.26, 1.1.1.29, 1.1.1.81
   NAD+ + glyc_R <=> H+ + NADH + Hydroxypyruvate  (cytosol)
   Genes: Aliivibrio_salmonicida_A_A25_bc69__testmultiplegenomes.RAST.CDS.2675

9. 5 10 Methylenetetrahydrofolate glycine hydroxymethyltransferase (R_rxn00692), EC 2.1.2.1
   H2O + Glycine + 5,10-Methylenetetrahydrofolate <=> L-Serine + 5,6,7,8-Tetrahydrofolate  (cytosol)
   Genes: Aliivibrio_salmonicida_A_A25_bc69__testmultiplegenomes.RAST.CDS.705

10. L serine hydro lyase adding 1 C indol 3 ylglycerol 3 phosphate L tryptophan and glyceraldehyde 3 phosphate forming (R_rxn01964), EC 4.2.1.20
   L-Serine + C'-(3-Indolyl)-glycerol 3-phosphate => H2O + L-Tryptophan + Glyceraldehyde 3-phosphate  (cytosol)
   Genes: Aliivibrio_salmonicida_A_A25_bc69__testmultiplegenomes.RAST.CDS.1781 and Aliivibrio_salmonicida_A_A25_bc69__testmultiplegenomes.RAST.CDS.1782

11. S aminomethyldihydrolipoylprotein 6S tetrahydrofolate aminomethyltransferase ammonia forming (R_rxn06600), EC 2.1.2.10
   5,6,7,8-Tetrahydrofolate + S Aminomethyldihydrolipoylprotein => Ammonium + 5,10-Methylenetetrahydrofolate + Dihydrolipolprotein  (cytosol)
   Genes: Aliivibrio_salmonicida_A_A25_bc69__testmultiplegenomes.RAST.CDS.3288 and Aliivibrio_salmonicida_A_A25_bc69__testmultiplegenomes.RAST.CDS.3290

12. dihydrolipoylprotein NAD plus oxidoreductase (R_rxn06493), EC 1.8.1.4
   NAD+ + Dihydrolipolprotein <=> H+ + NADH + Lipoylprotein  (cytosol)
   Genes: Aliivibrio_salmonicida_A_A25_bc69__testmultiplegenomes.RAST.CDS.2583

13. glycine lipoylprotein oxidoreductase decarboxylating and acceptor aminomethylating (R_rxn06377), EC 1.4.4.2
   H+ + Glycine + Lipoylprotein => CO2 + S Aminomethyldihydrolipoylprotein  (cytosol)
   Genes: Aliivibrio_salmonicida_A_A25_bc69__testmultiplegenomes.RAST.CDS.3291

14. ATP R glycerate 3 phosphotransferase (R_rxn01102), EC 2.7.1.31
   ATP + glyc_R => H+ + ADP + 3-Phospho-D-glycerate  (cytosol)
   Genes: Aliivibrio_salmonicida_A_A25_bc69__testmultiplegenomes.RAST.CDS.2444

15. 3 Phospho D glycerate NAD plus 2 oxidoreductase (R_rxn01101), EC 1.1.1.95
   NAD+ + 3-Phospho-D-glycerate <=> H+ + NADH + 3-Phosphohydroxypyruvate  (cytosol)
   Genes: Aliivibrio_salmonicida_A_A25_bc69__testmultiplegenomes.RAST.CDS.2390

16. 3 Phosphoserine 2 oxoglutarate aminotransferase (R_rxn02914), EC 2.6.1.52
   2-Oxoglutarate + O-Phospho-L-serine <=> L-Glutamate + 3-Phosphohydroxypyruvate  (cytosol)
   Genes: Aliivibrio_salmonicida_A_A25_bc69__testmultiplegenomes.RAST.CDS.1965 or Aliivibrio_salmonicida_A_A25_bc69__testmultiplegenomes.RAST.CDS.1921

17. ATP L homoserine O phosphotransferase (R_rxn01300), EC 2.7.1.39
   ATP + L-Homoserine => H+ + ADP + O-Phospho-L-homoserine  (cytosol)
   Genes: Aliivibrio_salmonicida_A_A25_bc69__testmultiplegenomes.RAST.CDS.2402

18. O phospho L homoserine phosphate lyase adding waterL threonine forming (R_rxn01069), EC 4.2.3.1, 4.2.99.2
   H2O + O-Phospho-L-homoserine => Phosphate + L-Threonine  (cytosol)
   Genes: Aliivibrio_salmonicida_A_A25_bc69__testmultiplegenomes.RAST.CDS.2401

19. L threonine acetaldehyde lyase glycine forming (R_rxn00541), EC 4.1.2.5
   L-Threonine <=> Acetaldehyde + Glycine  (cytosol)
   Genes: Aliivibrio_salmonicida_A_A25_bc69__testmultiplegenomes.RAST.CDS.1704 or Aliivibrio_salmonicida_A_A25_bc69__testmultiplegenomes.RAST.CDS.3103

20. L Allothreonine acetaldehyde lyase (R_rxn04142), EC 4.1.2.48, 4.1.2.49, 4.1.2.5
   L-Allo-threonine <=> Acetaldehyde + Glycine  (cytosol)
   Genes: Aliivibrio_salmonicida_A_A25_bc69__testmultiplegenomes.RAST.CDS.3103 or Aliivibrio_salmonicida_A_A25_bc69__testmultiplegenomes.RAST.CDS.1704

21. Acetyl CoA glycine C acetyltransferase (R_rxn00274), EC 2.3.1.29
   Acetyl-CoA + Glycine => CoA + L-2-Amino-3-oxobutanoate  (cytosol)
   Genes: Aliivibrio_salmonicida_A_A25_bc69__testmultiplegenomes.RAST.CDS.2933

22. L threonine NAD plus oxidoreductase (R_rxn01068), EC 1.1.1.103
   NAD+ + L-Threonine <=> H+ + NADH + L-2-Amino-3-oxobutanoate  (cytosol)
   Genes: Aliivibrio_salmonicida_A_A25_bc69__testmultiplegenomes.RAST.CDS.2932

23. succinyl CoA glycine C succinyltransferase decarboxylating (R_rxn00599), EC 2.3.1.37
   H+ + Glycine + Succinyl-CoA => CO2 + 5-Amino-4-oxopentanoate + CoA  (cytosol)
   Genes: unknown gene

24. L threonine ammonia lyase 2 oxobutanoate forming (R_rxn00737), EC 4.3.1.19
   L-Threonine => Ammonium + 2-Oxobutanoate  (cytosol)
   Genes: Aliivibrio_salmonicida_A_A25_bc69__testmultiplegenomes.RAST.CDS.2831

25. aminoacetone oxygen oxidoreductasedeaminating (R_rxn01833), EC 1.4.3.21, 1.4.3.4
   H2O + O2 + Aminoacetone => Ammonium + Hydrogen peroxide + Methylglyoxal  (cytosol)
   Genes: Aliivibrio_salmonicida_A_A25_bc69__testmultiplegenomes.RAST.CDS.2893

26. R08557 (R_rxn10770), EC 1.1.1.1
   NAD+ + Choline <=> H+ + NADH + Betaine aldehyde  (cytosol)
   Genes: Aliivibrio_salmonicida_A_A25_bc69__testmultiplegenomes.RAST.CDS.3871 or (Aliivibrio_salmonicida_A_A25_bc69__testmultiplegenomes.RAST.CDS.1580 or Aliivibrio_salmonicida_A_A25_bc69__testmultiplegenomes.RAST.CDS.1683 or Aliivibrio_salmonicida_A_A25_bc69__testmultiplegenomes.RAST.CDS.1682 or Aliivibrio_salmonicida_A_A25_bc69__testmultiplegenomes.RAST.CDS.1901)

27. p cumic alcohol NAD plus oxidoreductase (R_rxn01867), EC 1.2.1.8
   H2O + NAD+ + Betaine aldehyde => 2 H+ + NADH + Glycine betaine  (cytosol)
   Genes: Aliivibrio_salmonicida_A_A25_bc69__testmultiplegenomes.RAST.CDS.3872

28. p Cumic alcohol NADP plus oxidoreductase (R_rxn01868), EC 1.2.1.8
   H2O + NADP+ + Betaine aldehyde => 2 H+ + NADPH + Glycine betaine  (cytosol)
   Genes: Aliivibrio_salmonicida_A_A25_bc69__testmultiplegenomes.RAST.CDS.3872